ZS_bin_18_pep (JianfengLiu1/Biohydrogen_GEMs_iMeta): Citric Acid Cycle
Organism: an organism or community that the file does not name
4 reactions and 2 genes.
The model file names no subsystems; reactions are grouped by the subsystem or pathway that their identifiers have in BiGG, VMH, KEGG or MetaCyc, so a group may be only a fragment of its pathway.

- 2-Oxoglutarate + Coenzyme A + Nicotinamide adenine dinucleotide → CO2 + Nicotinamide adenine dinucleotide - reduced + Succinyl-CoA in the cytosol. 2-Oxogluterate dehydrogenase (EC 1.2.1.52, 1.2.4.2, 1.8.1.4, 2.3.1.61), encoded by ZS_bin_18_GM000097. Rhea 27786, 27787; KEGG R08549; MetaNetX MNXR95655.
- ATP + Coenzyme A + Succinate ⇌ ADP + Phosphate + Succinyl-CoA in the cytosol. Succinyl-CoA synthetase (ADP-forming) (EC 6.2.1.5), no gene assigned. Rhea 17661, 17662; KEGG R00405; MetaNetX MNXR104635.
- Fumarate + H2O ⇌ L-Malate in the cytosol. Fumarase (EC 4.2.1.2), encoded by ZS_bin_18_GM000692. Rhea 12460, 12461; KEGG R01082; MetaNetX MNXR99705.
- L-Malate + Nicotinamide adenine dinucleotide ⇌ H+ + Nicotinamide adenine dinucleotide - reduced + Oxaloacetate in the cytosol. Malate dehydrogenase (EC 1.1.1.299, 1.1.1.37), no gene assigned. Rhea 21432, 21433; KEGG R00342; MetaNetX MNXR101439.

Genes: ZS_bin_18_GM000097, ZS_bin_18_GM000692